SRR9275541.asm1 (Gibbons-Lab/2021_microbiome_course_data): Reactions with no subsystem
Organism: an organism or community that the file does not name
48 reactions and 34 genes.

- NADH + Phenylacetaldehyde <-> NAD+ + Phenylethyl alcohol in the cytosol. Aryl alcohol dehydrogenase, encoded by k141_171_12.
- 3'-Phosphoadenylylselenate + Reduced thioredoxin -> 2 H+ + Adenosine 3',5'-bisphosphate + Selenite + Oxidized thioredoxin in the cytosol. Phosphoadenylyl selenate reductase  thioredoxin, encoded by k141_67_30 or k141_68_88 or k141_79_207.
- 5-amino-1-(5-phospho-D-ribosyl)imidazole + S-Adenosyl-L-methionine -> 4-Amino-2-methyl-5-phosphomethylpyrimidine + Carbon monoxide + 5'-Deoxyadenosine + Formate + H+ + L-Methionine in the cytosol. Phosphomethylpyrimidine synthase, encoded by k141_16_25.
- 4-Amino-2-methyl-5-phosphomethylpyrimidine + ATP -> 2-Methyl-4-amino-5-hydroxymethylpyrimidine diphosphate + ADP + H+ in the cytosol. 4-amino-5-hydroxymethyl-2-methylpyrimidine 5-phosphotransferase (ATP), no gene assigned.
- 0.000223 10-Formyltetrahydrofolate + 0.513689 L-Alanine + 0.000223 S-Adenosyl-L-methionine + 0.295792 L-Arginine + 0.241055 L-Asparagine + 0.241055 L-Aspartate + 54.1248 ATP + 0.005205 Calcium + 0.005205 Chloride + 0.000576 CoA + 0.0001 Co2+ + 0.133508 CTP + 0.000709 Copper + 0.09158 L-Cysteine + 0.026166 DATP + 0.027017 DCTP + 0.027017 DGTP + 0.026166 DTTP + 0.000223 FAD + 0.006715 Fe2+ + 0.007808 Iron (Fe3+) + 0.26316 L-Glutamine + 0.26316 L-Glutamate + 0.612638 Glycine + 0.215096 GTP + 48.6015 H2O + 0.094738 L-Histidine + 0.290529 L-Isoleucine + 0.195193 Potassium + 0.450531 L-Leucine + 0.343161 L-Lysine + 0.153686 L-Methionine + 0.008675 Magnesium + 0.000223 5,10-Methylenetetrahydrofolate + 0.000691 Manganese + 0.0001 Menaquinol 8 + 0.001831 NAD+ + 0.000447 NADP+ + 0.185265 L-Phenylalanine + 0.221055 L-Proline + 0.000223 Pyridoxal 5'-phosphate + 0.000223 Riboflavin C17H20N4O6 + 0.215792 L-Serine + 0.004338 Sulfate + 0.000223 5,6,7,8-Tetrahydrofolate + 0.000223 Thiamine diphosphate + 0.253687 L-Threonine + 0.056843 L-Tryptophan + 0.137896 L-Tyrosine + 0.1 Undecaprenyl-diphospho-N-acetylmuramoyl-(N-acetylglucosamine)-L-ala-D-glu-meso-2,6-diaminopimeloyl-D-ala-D-ala + 0.144104 UTP + 0.423162 L-Valine + 0.000341 Zinc -> 53.95 ADP + 53.95 H+ + 53.9457 Phosphate + 0.773903 Diphosphate in the cytosol. Biomass reaction, no gene assigned.
- Ethanol + Pyrroloquinoline-quinone -> Acetaldehyde + Reduced pyrroloquinoline-quinone in the periplasm. Alcohol dehydrogenase  forward rxn  ethanol   acetaldehyde, encoded by k141_29_43.
- Chorismate + Ammonia -> Anthranilate + H2O + Pyruvate in the cytosol. Anthranilate synthase (NH3), encoded by k141_9_32 and k141_9_33.
- 2 H+ + Pyruvate + Thiamine diphosphate -> 2-(alpha-Hydroxyethyl)thiamine diphosphate + CO2 in the cytosol. Pyruvate acetaldehydetransferase (decarboxylating), encoded by k141_153_93.
- 2-(alpha-Hydroxyethyl)thiamine diphosphate + 2-Oxobutanoate -> (S)-2-Aceto-2-hydroxybutanoate + H+ + Thiamine diphosphate in the cytosol. 2-aceto-2-hydroxybutanoate synthase, encoded by k141_153_93.
- 2-(alpha-Hydroxyethyl)thiamine diphosphate + Pyruvate -> (S)-2-Acetolactate + H+ + Thiamine diphosphate in the cytosol. Acetolactate synthase, encoded by k141_153_93.
- 2 H+ + NADH + Ammonia + Pyruvate -> L-Alanine + H2O + NAD+ in the cytosol. L-alanine dehydrogenase, encoded by k141_114_35.
- L-Aspartate + H2O + O2 -> Hydrogen peroxide + H+ + Ammonia + Oxaloacetate in the cytosol. L-aspartate oxidase (deaminating; oxaloacetate), encoded by k141_159_60.
- ATP + Ammonia + UTP -> ADP + CTP + H+ + Phosphate in the cytosol. CTP synthase (NH3), encoded by k141_182_22.
- 2 5 Diamino 6 hydroxy 4 5 phosphoribosylamino pyrimidine + H2O -> 5-Amino-6-(5'-phosphoribosylamino)uracil + Ammonia in the cytosol. Diaminohydroxyphosphoribosylaminopyrimidine deaminase, encoded by k141_159_280.
- N2-Formyl-N1-(5-phospho-D-ribosyl)glycinamide + 2 H+ + 5,6,7,8-Tetrahydrofolate -> N1-(5-Phospho-D-ribosyl)glycinamide + H2O + 5,10-Methenyltetrahydrofolate in the cytosol. FGFT, encoded by k141_201_42.
- Flavodoxin (oxidized) - obsolete + H+ + NADPH -> Flavodoxin (reduced) - obsolete + NADP+ in the cytosol. Flavodoxin reductase (NADPH) (EC 1.19.1.1), encoded by k141_94_12. KEGG R11485; MetaNetX MNXR99598.
- D-Galactose <-> Alpha D galactose in the cytosol. Aldose 1 epimerase, encoded by k141_101_28.
- Alpha D galactose + ATP -> ADP + Alpha-D-Galactose 1-phosphate + H+ in the cytosol. Galactokinase, encoded by k141_101_30.
- ATP + L-Glutamate + Ammonia -> ADP + L-Glutamine + Phosphate in the cytosol. Glutamine synthetase, encoded by k141_164_57 or k141_16_32.
- ATP + L-Glutamate + TRNA (Glu) -> AMP + L-Glutamyl-tRNA(Glu) + Diphosphate in the cytosol. Glutamyl tRNA synthetase, encoded by k141_195_53.
- Glutaredoxin (oxidized) + 2 Reduced glutathione -> Glutaredoxin (reduced) + Oxidized glutathione in the cytosol. Glutaredoxin reductase (EC 1.8.4.2), no gene assigned. MetaNetX MNXR100431.
- L-Histidinol + NAD+ -> 2 H+ + L-Histidinal + NADH in the cytosol. Histidinol dehydrogenase, encoded by k141_67_23.
- H2O + L-Histidinal + NAD+ -> H+ + L-Histidine + NADH in the cytosol. Histidinal dehydrogenase, encoded by k141_67_23.
- H2O + 4 Porphobilinogen -> 4 H+ + Hydroxymethylbilane + 4 Ammonia in the cytosol. Hydroxymethylbilane synthase, no gene assigned.
- 2-C-methyl-D-erythritol 2,4-cyclodiphosphate + 2 Reduced ferredoxin + H+ -> 2 Oxidized ferredoxin + 1-hydroxy-2-methyl-2-(E)-butenyl 4-diphosphate + H2O in the cytosol. 2C-methyl-D-erythritol 2,4 cyclodiphosphate dehydratase (FRDX), encoded by k141_74_16.
- Hydrogen peroxide + H+ + NADH -> 2 H2O + NAD+ in the cytosol. NADH peroxidase (EC 1.11.1.1), encoded by k141_67_133 or (k141_140_63 and k141_140_64). Rhea 18509, 18510; KEGG R00090; MetaNetX MNXR101879.
- H+ + NADH + O2 -> Hydrogen peroxide + NAD+ in the cytosol. NADH oxidase (EC 1.6.3.1, 1.6.3.3), encoded by k141_67_133. Rhea 11264, 11265; KEGG R07171; MetaNetX MNXR102010.
- H+ + O-Succinylbenzoyl-CoA -> 1,4-Dihydroxy-2-naphthoyl-CoA + H2O in the cytosol. Naphthoate synthase a, encoded by k141_67_128.
- 1,4-Dihydroxy-2-naphthoyl-CoA + H2O -> CoA + 1,4-Dihydroxy-2-naphthoate + H+ in the cytosol. Naphthoate synthase b, no gene assigned.
- 1,4-Dihydroxy-2-naphthoate + NAD+ + All-trans-Octaprenyl diphosphate -> 2-Demethylmenaquinone 8 + CO2 + NADH + Diphosphate in the cytosol. 1 4 dihydroxy 2 naphthoate octaprenyltransferase, no gene assigned.
- NAD+ + O-Phospho-4-hydroxy-L-threonine -> 2-Amino-3-oxo-4-phosphonooxybutyrate + H+ + NADH in the cytosol. Pyrodoxine-5-phosphate synthase a, encoded by k141_34_16.
- 2-Amino-3-oxo-4-phosphonooxybutyrate + H+ -> 3-Amino-2-oxopropyl phosphate + CO2 in the cytosol. Pyrodoxine-5-phosphate synthase b, no gene assigned.
- 3-Amino-2-oxopropyl phosphate + 1-deoxy-D-xylulose 5-phosphate <-> 2 H2O + H+ + Pyridoxine 5'-phosphate + Phosphate in the cytosol. Pyrodoxine-5-phosphate synthase c, encoded by k141_121_20.
- Farnesyl diphosphate + 4 Isopentenyl diphosphate -> All-trans-Heptaprenyl diphosphate + 4 Diphosphate in the cytosol. Prenyl transferase, encoded by k141_50_30.
- L-Threonine -> 2-Oxobutanoate + H+ + Ammonia in the cytosol. L-threonine deaminase, encoded by k141_158_48.
- C'-(3-Indolyl)-glycerol 3-phosphate -> Glyceraldehyde 3-phosphate + Indole in the cytosol. Tryptophan synthase, encoded by k141_9_28 and k141_9_34.
- Indole + L-Serine <-> H2O + L-Tryptophan in the cytosol. Tryptophan synthase, encoded by k141_9_28 and k141_9_34.
- Indolepyruvate + L-Phenylalanine <-> Phenylpyruvate + L-Tryptophan in the cytosol. Aromatic amino acid aminotransferase phenylalanine, encoded by k141_181_21.
- 4-Methyl-2-oxopentanoate + L-Phenylalanine <-> L-Leucine + Phenylpyruvate in the cytosol. Aromatic amino acid aminotransferase phenylalanine, encoded by k141_181_21.
- 4-Methyl-2-oxopentanoate + L-Tryptophan <-> Indolepyruvate + L-Leucine in the cytosol. Aromatic amino acid aminotransferase tryptophan, encoded by k141_181_21.
- (S)-3-Methyl-2-oxopentanoate + L-Tryptophan <-> L-Isoleucine + Indolepyruvate in the cytosol. Aromatic amino acid aminotransferase tryptophan, encoded by k141_181_21.
- (S)-3-Methyl-2-oxopentanoate + L-Phenylalanine <-> L-Isoleucine + Phenylpyruvate in the cytosol. Aromatic amino acid aminotransferase phenylalanine, encoded by k141_181_21.
- (S)-3-Methyl-2-oxopentanoate + L-Tyrosine <-> 3-(4-Hydroxyphenyl)pyruvate + L-Isoleucine in the cytosol. Aromatic amino acid aminotransferase tyrosine, encoded by k141_181_21.
- 4-Methyl-2-oxopentanoate + L-Tyrosine <-> 3-(4-Hydroxyphenyl)pyruvate + L-Leucine in the cytosol. Aromatic amino acid aminotransferase tyrosine, encoded by k141_181_21.
- Phenylpyruvate + L-Tyrosine <-> 3-(4-Hydroxyphenyl)pyruvate + L-Phenylalanine in the cytosol. Aromatic amino acid aminotransferase tyrosine, encoded by k141_181_21.
- Indolepyruvate + L-Tyrosine <-> 3-(4-Hydroxyphenyl)pyruvate + L-Tryptophan in the cytosol. Aromatic amino acid aminotransferase tyrosine, encoded by k141_181_21.
- Glyoxylate + 2 H+ + NADH + Ammonia -> Glycine + H2O + NAD+ in the cytosol. Glycine oxidoreductase (NADH), encoded by k141_114_35.
- Glycine + H2O + O2 -> Glyoxylate + Hydrogen peroxide + H+ + Ammonia in the cytosol. Glycine oxidase, encoded by k141_16_26.